Oxidative Phosphorylation in Streptococcus equinus AG46
Subsystem of EMBL GEMs Streptococcus equinus AG46, a genome-scale metabolic model of Streptococcus equinus AG46. It holds 5 reactions and 5 genes.
The model file names no subsystems; reactions are grouped by the subsystem or pathway that their identifiers have in BiGG, VMH, KEGG or MetaCyc, so a group may be only a fragment of its pathway.

1. Calcium transport via ABC system, EC 3.6.3.8
   ATP [cytosol] + H2O [cytosol] + Calcium [extracellular space] → ADP [cytosol] + Calcium [cytosol] + H+ [cytosol] + Phosphate [cytosol]
   Genes: WP_021142765.1

2. Cytochrome oxidase bo3 (ubiquinol-8: 4 protons) (periplasm)
   4 H+ [cytosol] + 0.5 O2 [cytosol] + Ubiquinol-8 [cytosol] → H2O [cytosol] + Ubiquinone-8 [cytosol] + 4 H+ [periplasm]

3. Formate dehydrogenase (quinone-8) (periplasm)
   2 H+ [cytosol] + Ubiquinone-8 [cytosol] + Formate [periplasm] → Ubiquinol-8 [cytosol] + CO2 [periplasm] + H+ [periplasm]

4. NAD transhydrogenase, EC 1.6.1.3
   NAD+ + NADPH → NADH + NADP+  (cytosol)
   Genes: WP_045798451.1

5. Thioredoxin reductase (NADPH), EC 1.8.1.9
   H+ + NADPH + Oxidized thioredoxin → NADP+ + Reduced thioredoxin  (cytosol)
   Genes: ACN0NP_RS05440 or WP_045797810.1 or WP_045798188.1